Cardiolipin Biosynthesis CL(a-13:0/i-16:0/i-15:0/i-13:0)[rac] (SMP0567855)

Organism: Bos taurus
Category: Metabolite Pathway / Metabolic
Propagated by homology from SMP0440027

Description
Cardiolipin (CL) is an important component of the inner mitochondrial membrane where it constitutes about 20% of the total lipid composition. It is essential for the optimal function of numerous enzymes that are involved in mitochondrial energy metabolism (Wikipedia). Cardiolipin biosynthesis occurs mainly in the mitochondria, but there also exists an alternative synthesis route for CDP-diacylglycerol that takes place in the endoplasmic reticulum. This second route may supplement this pathway. All membrane-localized enzymes are coloured dark green in the image. First, dihydroxyacetone phosphate (or glycerone phosphate) from glycolysis is used by the cytosolic enzyme glycerol-3-phosphate dehydrogenase [NAD(+)] to synthesize sn-glycerol 3-phosphate. Second, the mitochondrial outer membrane enzyme glycerol-3-phosphate acyltransferase esterifies an acyl-group to the sn-1 position of sn-glycerol 3-phosphate to form 1-acyl-sn-glycerol 3-phosphate (lysophosphatidic acid or LPA). Third, the enzyme 1-acyl-sn-glycerol-3-phosphate acyltransferase converts LPA into phosphatidic acid (PA or 1,2-diacyl-sn-glycerol 3-phosphate) by esterifying an acyl-group to the sn-2 position of the glycerol backbone. PA is then transferred to the inner mitochondrial membrane to continue cardiolipin synthesis. Fourth, magnesium-dependent phosphatidate cytidylyltransferase catalyzes the conversion of PA into CDP-diacylglycerol. Fifth, CDP-diacylglycerol--glycerol-3-phosphate 3-phosphatidyltransferase synthesizes phosphatidylglycerophosphate (PGP). Sixth, phosphatidylglycerophosphatase and protein-tyrosine phosphatase dephosphorylates PGP to form phosphatidylglycerol (PG). Last, cardiolipin synthase catalyzes the synthesis of cardiolipin by transferring a phosphatidyl group from a second CDP-diacylglycerol to PG. It requires a divalent metal cation cofactor.

Reactions among these elements
1. Dihydroxyacetone phosphate + NADH => Glycerol 3-phosphate + NAD; catalysed by Glycerol-3-phosphate dehydrogenase [NAD(+)], cytoplasmic (GPD1)
2. Anteisotridecanoyl-CoA + Glycerol 3-phosphate => Coenzyme A + LysoPA(a-13:0/0:0); catalysed by Glycerol-3-phosphate acyltransferase
3. LysoPA(a-13:0/0:0) + Isohexadecanoyl-CoA => PA(a-13:0/i-16:0) + Coenzyme A; catalysed by 1-Acyl-sn-glycerol-3-phosphate acyltransferase epsilon
4. Cytidine triphosphate + PA(a-13:0/i-16:0) => Pyrophosphate + CDP-DG(a-13:0/i-16:0); catalysed by Phosphatidate cytidylyltransferase 2
5. CDP-DG(a-13:0/i-16:0) + Glycerol 3-phosphate => PGP(a-13:0/i-16:0) + Cytidine monophosphate; catalysed by CDP-diacylglycerol--glycerol-3-phosphate 3-phosphatidyltransferase, mitochondrial

Proteins
Glycerol-3-phosphate dehydrogenase [NAD(+)], cytoplasmic (GPD1, Q5EA88); Glycerol-3-phosphate dehydrogenase [NAD(+)], cytoplasmic (GPD1, Q2HJE6); Phosphatidate cytidylyltransferase 2 (CDS2, A0JNC1); CDP-diacylglycerol--glycerol-3-phosphate 3-phosphatidyltransferase, mitochondrial (PGS1, Q2KJ28); Glycerol-3-phosphate acyltransferase; 1-Acyl-sn-glycerol-3-phosphate acyltransferase epsilon; Phosphatidylglycerophosphatase and protein-tyrosine phosphatase 1; Cardiolipin synthase

Genes in the diagram
GPAM, AGPAT4, PTPMT1, CRLS1

Metabolites
Anteisotridecanoyl-CoA; CDP-DG(a-13:0/i-16:0); CDP-DG(i-15:0/i-13:0); Coenzyme A; Cytidine monophosphate; Cytidine triphosphate; Dihydroxyacetone phosphate; Glycerol 3-phosphate; Hydrogen Ion; Isohexadecanoyl-CoA; LysoPA(a-13:0/0:0); NAD; NADH; PA(a-13:0/i-16:0); PG(16:0/16:0); PGP(a-13:0/i-16:0); Phosphate; Pyrophosphate; Water

References
PMID 16305752, PMID 16276094, PMID 19393038